One carbon pool by folate in an organism or community that the file does not name
Subsystem of Cucumber (AsaLap/PlantGEMs), a genome-scale metabolic model of an organism or community that the file does not name. It holds 12 reactions and 14 genes.

1. glycine hydroxymethyltransferase, putative / serine hydroxymethyltransferase, putative / serine/threonine aldolase, putative (R00945_m), EC 2.1.2.1
   5,10-Methylenetetrahydrofolate + Glycine_m + H2O_m <-> Tetrahydrofolate + L-Serine_m  (mitochondrion)
   Genes: CsGy4G017350.1 or CsGy3G018960.1 or CsGy2G009510.1 or CsGy4G007100.1 or CsGy6G029090.1 or CsGy4G017350.1 or CsGy3G018960.1 or CsGy2G009510.1 or CsGy4G007100.1 or CsGy6G029090.1 or CsGy2G009510.1 or CsGy2G021540.1 or CsGy2G009510.1 or CsGy4G017350.1 or CsGy3G018960.1 or CsGy4G007100.1 or CsGy6G029090.1 or CsGy2G021540.1 or CsGy4G007100.1 or CsGy6G029090.1 or CsGy2G009510.1 or CsGy2G021540.1 or CsGy4G017350.1 or CsGy6G029090.1 or CsGy2G021540.1 or CsGy4G007100.1 or CsGy2G009510.1 or CsGy4G017350.1

2. formate--tetrahydrofolate ligase / 10-formyltetrahydrofolate synthetase (THFS) (R00943_c), EC 3.5.4.9, 6.3.4.3
   Tetrahydrofolate + Formate + ATP_c <-> 10-Formyltetrahydrofolate + ADP_c + Orthophosphate_c  (cytosol)
   Genes: CsGy1G029160.1 or CsGy4G000520.1 or CsGy3G009060.1

3. formyltetrahydrofolate deformylase, putative (R00944_c), EC 3.5.1.10
   10-Formyltetrahydrofolate + H2O_c -> Formate + Tetrahydrofolate  (cytosol)
   Genes: CsGy3G002480.1

4. aminomethyltransferase, putative (R04125_c), EC 2.1.2.10
   S-Aminomethyldihydrolipoylprotein + Tetrahydrofolate <-> 5,10-Methylenetetrahydrofolate + NH3_c + Dihydrolipoylprotein  (cytosol)
   Genes: CsGy1G010470.1

5. glycine hydroxymethyltransferase, putative / serine hydroxymethyltransferase, putative / serine/threonine aldolase, putative (R00945_c), EC 2.1.2.1
   5,10-Methylenetetrahydrofolate + Glycine_c + H2O_c -> Tetrahydrofolate + L-Serine_c  (cytosol)
   Genes: CsGy4G017350.1 or CsGy3G018960.1 or CsGy2G009510.1 or CsGy4G007100.1 or CsGy6G029090.1 or CsGy4G017350.1 or CsGy3G018960.1 or CsGy2G009510.1 or CsGy4G007100.1 or CsGy6G029090.1 or CsGy2G009510.1 or CsGy2G021540.1 or CsGy2G009510.1 or CsGy4G017350.1 or CsGy3G018960.1 or CsGy4G007100.1 or CsGy6G029090.1 or CsGy2G021540.1 or CsGy4G007100.1 or CsGy6G029090.1 or CsGy2G009510.1 or CsGy2G021540.1 or CsGy4G017350.1 or CsGy6G029090.1 or CsGy2G021540.1 or CsGy4G007100.1 or CsGy2G009510.1 or CsGy4G017350.1 Closed in the default model.

6. phosphoribosylglycinamide formyltransferase (R04326_c), EC 2.1.2.2
   5'-Phosphoribosylglycinamide + 5,10-Methenyltetrahydrofolate + H2O_c <-> 5'-Phosphoribosyl-N-formylglycinamide + Tetrahydrofolate  (cytosol)
   Genes: CsGy7G020800.1

7. tetrahydrofolate dehydrogenase/cyclohydrolase, putative (R01220_c), EC 3.5.4.9
   5,10-Methylenetetrahydrofolate + NADP+ <-> 5,10-Methenyltetrahydrofolate + NADPH + H+_c  (cytosol)
   Genes: CsGy4G000520.1 or CsGy3G009060.1

8. formate--tetrahydrofolate ligase / 10-formyltetrahydrofolate synthetase (THFS) (R01655_c), EC 3.5.4.9, 6.3.4.3
   5,10-Methenyltetrahydrofolate + H2O_c <-> 10-Formyltetrahydrofolate + H+_c  (cytosol)
   Genes: CsGy1G029160.1 or CsGy4G000520.1 or CsGy3G009060.1

9. methylenetetrahydrofolate reductase 2 (MTHFR2) (R01224_c), EC 1.5.1.20
   5,10-Methylenetetrahydrofolate + NADPH + H+_c -> 5-Methyltetrahydrofolate + NADP+  (cytosol)
   Genes: CsGy2G009600.1

10. methylenetetrahydrofolate reductase 1 (MTHFR1) (R01222_c), EC 1.5.1.20
   5,10-Methylenetetrahydrofolate + FADH2 <-> 5-Methyltetrahydrofolate + FAD  (cytosol)
   Genes: CsGy2G009600.1

11. aminomethyltransferase, putative (R02300_c), EC 2.1.2.10
   5,10-Methenyltetrahydrofolate + H2O_c -> 5-Formyltetrahydrofolate  (cytosol)
   Genes: CsGy1G010470.1

12. 5-formyltetrahydrofolate cyclo-ligase (5,10-methenyltetrahydrofolate synthetase) (5-FCL) (R02301_c), EC 6.3.3.2
   ATP_c + 5-Formyltetrahydrofolate -> ADP_c + Orthophosphate_c + 5,10-Methenyltetrahydrofolate  (cytosol)
   Genes: CsGy6G004730.1

Genes: CsGy1G029160.1, CsGy4G000520.1, CsGy3G009060.1, CsGy3G002480.1, CsGy4G017350.1, CsGy3G018960.1, CsGy2G009510.1, CsGy4G007100.1, CsGy6G029090.1, CsGy2G021540.1, CsGy2G009600.1, CsGy1G010470.1, CsGy6G004730.1, CsGy7G020800.1